One subsystem of SRR9206215.asm1 (Gibbons-Lab/2021_microbiome_course_data), a genome-scale metabolic model of an organism or community that the file does not name: 39 reactions and 23 genes.
The model file names no subsystems; reactions are grouped by the subsystem or pathway that their identifiers have in BiGG, VMH, KEGG or MetaCyc, so a group may be only a fragment of its pathway.

1. L arabinitol transport via passive diffusion
   L Arabinitol [extracellular space] <=> L Arabinitol [cytosol]

2. Acetaldehyde reversible transport
   Acetaldehyde [extracellular space] <=> Acetaldehyde [cytosol]
   Genes: none (spontaneous)

3. Transport of N-Acetyl-L-Glutamate, Diffusion
   N-Acetyl-L-glutamate [cytosol] <=> N-Acetyl-L-glutamate [extracellular space]

4. Alanine-Sodium symporter
   L-Alanine [extracellular space] + Sodium [extracellular space] => L-Alanine [cytosol] + Sodium [cytosol]
   Genes: k141_31_56

5. L-asparagine transport in via sodium symport
   L-Asparagine [extracellular space] + Sodium [extracellular space] => L-Asparagine [cytosol] + Sodium [cytosol]
   Genes: k141_31_56

6. Benzoate transport (diffusion)
   Benzoate [extracellular space] <=> Benzoate [cytosol]
   Genes: none (spontaneous)

7. CAATPS
   ATP [cytosol] + 2 Calcium [cytosol] + H2O [cytosol] => ADP [cytosol] + 2 Calcium [extracellular space] + H+ [extracellular space] + Phosphate [cytosol]
   Genes: k141_34_13

8. CO2 transporter via diffusion
   CO2 [extracellular space] <=> CO2 [cytosol]
   Genes: none (spontaneous)

9. Deoxyribose transport via ABC system
   ATP [cytosol] + Deoxyribose [extracellular space] + H2O [cytosol] => ADP [cytosol] + Deoxyribose [cytosol] + H+ [cytosol] + Phosphate [cytosol]
   Genes: k141_93_104

10. D lactate transport via proton symport
   H+ [extracellular space] + D-Lactate [extracellular space] => H+ [cytosol] + D-Lactate [cytosol]
   Genes: k141_93_73

11. Iron  II  transport
   Fe2+ [extracellular space] => Fe2+ [cytosol]
   Genes: k141_36_37 or k141_42_209 or k141_88_459

12. Glycoaldehydye reversible transport
   Glycolaldehyde [extracellular space] <=> Glycolaldehyde [cytosol]

13. D-glucose transport in via proton symport
   D-Glucose [extracellular space] + H+ [extracellular space] => D-Glucose [cytosol] + H+ [cytosol]
   Genes: k141_51_404 or k141_54_76

14. Glyceraldehyde facilitated diffusion
   D-Glyceraldehyde [extracellular space] <=> D-Glyceraldehyde [cytosol]
   Genes: k141_42_258

15. Glycolate transport via diffusion
   Glycolate [extracellular space] <=> Glycolate [cytosol]

16. Glycolate transport via proton symport, reversible
   Glycolate [extracellular space] + H+ [extracellular space] => Glycolate [cytosol] + H+ [cytosol]
   Genes: k141_93_73

17. Glycerol transport via channel
   Glycerol [cytosol] <=> Glycerol [extracellular space]
   Genes: k141_42_258

18. Glycine transport via sodium symport
   Glycine [extracellular space] + Sodium [extracellular space] => Glycine [cytosol] + Sodium [cytosol]
   Genes: k141_31_56

19. Guanine transport
   Guanine [extracellular space] <=> Guanine [cytosol]
   Genes: k141_51_361

20. H2O transport via diffusion
   H2O [extracellular space] <=> H2O [cytosol]
   Genes: k141_42_258 or k141_54_76 or k141_69_32 (can also be spontaneous)

21. HMR 9638
   4-Aminobutanal [cytosol] <=> 4-Aminobutanal [extracellular space]

22. Potassium reversible transport  via proton symport
   H+ [extracellular space] + Potassium [extracellular space] => H+ [cytosol] + Potassium [cytosol]
   Genes: k141_42_194 or (k141_30_58 and k141_42_194)

23. Lactose transport via proton symport
   H+ [extracellular space] + Lactose [extracellular space] => H+ [cytosol] + Lactose [cytosol]

24. L lactate reversible transport via proton symport
   H+ [extracellular space] + L-Lactate [extracellular space] => H+ [cytosol] + L-Lactate [cytosol]
   Genes: k141_93_73

25. Sodium transport (uniport)
   Sodium [extracellular space] => Sodium [cytosol]
   Genes: k141_54_76

26. Sodium proton antiporter  HNA is 11
   H+ [extracellular space] + Sodium [cytosol] => H+ [cytosol] + Sodium [extracellular space]
   Genes: k141_42_128 or k141_42_318 or k141_7_12

27. Nicotinamide acid uptake
   Nicotinamide [extracellular space] <=> Nicotinamide [cytosol]

28. NO transport (diffusion)
   Nitric oxide [extracellular space] <=> Nitric oxide [cytosol]

29. Octadecenoate  n C181  transport in via uniport
   Octadecenoate (n-C18:1) [extracellular space] <=> Octadecenoate (n-C18:1) [cytosol]

30. Phenylacetaldehyde transport  extracellular
   Phenylacetaldehyde [cytosol] <=> Phenylacetaldehyde [extracellular space]

31. Heme transport
   Protoheme [extracellular space] <=> Protoheme [cytosol]

32. Phosphate reversible transport via symport
   H+ [extracellular space] + Phosphate [extracellular space] => H+ [cytosol] + Phosphate [cytosol]
   Genes: k141_42_178 or k141_99_4

33. L proline reversible transport via proton symport
   H+ [extracellular space] + L-Proline [extracellular space] => H+ [cytosol] + L-Proline [cytosol]
   Genes: k141_75_34

34. Spermidine transport in via proton antiport
   H+ [extracellular space] + Spermidine [cytosol] => H+ [cytosol] + Spermidine [extracellular space]
   Genes: k141_51_404

35. Succinate transport via proton symport
   H+ [extracellular space] + Succinate [extracellular space] => H+ [cytosol] + Succinate [cytosol]
   Genes: k141_98_10

36. Thymine reversible transport via facilated diffusion
   Thymine [extracellular space] <=> Thymine [cytosol]
   Genes: k141_51_361

37. Uracil transport via facilated diffusion
   Uracil [extracellular space] <=> Uracil [cytosol]
   Genes: k141_51_161 or k141_51_361

38. Urea transport via facilitate diffusion
   Urea [extracellular space] <=> Urea [cytosol]
   Genes: k141_42_258 or k141_54_76

39. D xylose reversible transport
   D-Xylose [extracellular space] <=> D-Xylose [cytosol]
   Genes: k141_51_280

Genes: k141_31_56, k141_34_13, k141_93_104, k141_93_73, k141_36_37, k141_42_209, k141_88_459, k141_51_404, k141_54_76, k141_42_258, k141_51_361, k141_69_32, k141_42_194, k141_30_58, k141_42_128, k141_42_318, k141_7_12, k141_42_178, k141_99_4, k141_75_34, k141_98_10, k141_51_161, k141_51_280

Subsystem: Transport, extracellular